blankName (saracardoso/Metabolic_Models): Metabolism of other amino acids
Organism: Homo sapiens
12 reactions and 9 genes.

1. MAR07128, EC 2.7.7.4
   ATP + H+ + selenate → adenylylselenate + PPi  (cytosol)
   Genes: PAPSS1 or PAPSS2
   KEGG R04929; MetaNetX MNXR104310, MNXR109227

2. MAR07129, EC 2.7.1.25
   adenylylselenate + ATP → 3-phosphoadenylylselenate + ADP + H+  (cytosol)
   Genes: PAPSS1 or PAPSS2
   KEGG R04928; MetaNetX MNXR109226, MNXR95491

3. MAR07130
   3-phosphoadenylylselenate + NADPH → H+ + NADP+ + PAP + selenite  (cytosol)
   KEGG R04940; MetaNetX MNXR109237

4. MAR07131, EC 1.8.1.9
   4 H+ + 3 NADPH + selenite ⇌ 3 H2O + 3 NADP+ + selenide  (cytosol)
   Genes: TXNRD2 or TXNRD3 or TXNRD1
   KEGG R03596; MetaNetX MNXR108282

5. MAR07133, EC 4.4.1.16
   alanine + H+ + pyridoxal-phosphate + selenide ⇌ pyridoxine-phosphate + selenocysteine  (cytosol)
   Genes: SCLY
   KEGG R03599; MetaNetX MNXR104312, MNXR108284

6. MAR07140, EC 2.1.1.9
   H+ + SAH + se-methyl-L-selenocysteine ⇌ SAM + selenocysteine  (cytosol)
   KEGG R04931; MetaNetX MNXR109228

7. MAR07137, EC 4.4.1.1
   H2O + selenomethionine ⇌ 2-oxobutyrate + H+ + methaneselenol + NH3  (cytosol)
   Genes: CTH
   KEGG R04770; MetaNetX MNXR109104

8. MAR07141, EC 4.4.1.16
   H2O + se-methyl-L-selenocysteine → H+ + methaneselenol + NH3 + pyruvate  (cytosol)
   Genes: SCLY
   KEGG R09366; MetaNetX MNXR112795

9. MAR07647, EC 1.4.3.3
   D-alanine + H2O + O2 → H+ + H2O2 + NH3 + pyruvate  (peroxisome)
   Genes: DAO
   KEGG R05861; MetaNetX MNXR97134 Closed in the default model.

10. MAR08689, EC 1.4.3.3
   D-arginine + H2O + O2 → 5-guanidino-2-oxopentanoate + H+ + H2O2 + NH3  (peroxisome)
   Genes: DAO
   KEGG R02923; MetaNetX MNXR97151

11. MAR08690, EC 1.4.3.3
   D-ornithine + H2O + O2 → 5-amino-2-oxopentanoic acid + H+ + H2O2 + NH3  (peroxisome)
   Genes: DAO
   KEGG R02457; MetaNetX MNXR97763

12. MAR13083
   H+ + hypotaurine + NADH + O2 → H2O + NAD+ + taurine  (cytosol)
   Genes: FMO1
   Evidence: PMID 32156684